One subsystem of Path2Models BMID000000141033, a genome-scale metabolic model of Pyrococcus horikoshii (strain ATCC 700860 / DSM 12428 / JCM 9974 / NBRC 100139 / OT-3): 12 reactions and 15 genes.
The model assigns no subsystems; reactions are grouped by the KEGG pathway of their KEGG reaction, so a group may be only a fragment of its pathway. Arrows are two-way because the pipeline did not curate directions.

1. alpha-D-Glucose 6-phosphate ketol-isomerase, EC 5.3.1.9
   beta-D-fructofuranose 6-phosphate(2-) <-> alpha-D-glucose 6-phosphate(2-)  (intracellular)
   Genes: pgiA [PH1956] or MetaCyc_GJWR_1962_MONOMER

2. alpha-D-Glucose 1-phosphate 1,6-phosphomutase, EC 5.4.2.10, 5.4.2.2, 5.4.2.5, 5.4.2.6, 5.4.2.8
   alpha-D-glucose 6-phosphate(2-) <-> alpha-D-glucose 1-phosphate(2-)  (intracellular)
   Genes: glmM [PH0923] or MetaCyc_GJWR_917_MONOMER

3. 1,4-alpha-D-Glucan:orthophosphate alpha-D-glucosyltransferase, EC 2.4.1.1
   linear maltodextrin + alpha-D-glucose 1-phosphate(2-) <-> starch + phosphate  (intracellular)
   Genes: malP [PH1512]

4. 1,4-alpha-D-Glucan glucanohydrolase, EC 3.2.1.1
   starch <-> starch + H2O  (intracellular)
   Genes: PH_RS00875 [PH0193]

5. ATP:alpha-D-glucose 6-phosphotransferase, EC 2.7.1.1, 2.7.1.2
   H(+) + alpha-D-glucose 6-phosphate(2-) + ADP <-> ATP + alpha-D-glucose  (intracellular)
   Genes: PH_RS02770 [PH0589] or pfkC [PH1645]

6. D-Glucoside glucohydrolase, EC 3.2.1.21
   H2O + D-glucoside <-> a primary alcohol + alpha-D-glucose  (intracellular)
   Genes: PH_RS01630 [PH0366]

7. alpha-D-Glucose 6-phosphate phosphohydrolase, EC 3.1.3.9
   H2O + alpha-D-glucose 6-phosphate(2-) <-> phosphate + alpha-D-glucose  (intracellular)
   Genes: PH_RS02770 [PH0589] or pfkC [PH1645]

8. ATP:D-fructose 6-phosphotransferase, EC 2.7.1.1, 2.7.1.4
   H(+) + ADP + beta-D-fructofuranose 6-phosphate(2-) <-> beta-D-fructofuranose + ATP  (intracellular)
   Genes: PH_RS06895 [PH1459] or MetaCyc_GJWR_1460_MONOMER

9. ADP-glucose: D-glucose 1-alpha-D-glucosyltransferase, EC 2.4.1.245
   H(+) + alpha,alpha-trehalose + ADP <-> D-glucopyranose + ADP-D-glucose  (intracellular)
   Genes: treT [PH1035]

10. 1,4-beta-D-Glucan glucohydrolase, EC 3.2.1.21
   H2O + Cellulose <-> beta-D-glucose + Cellulose  (intracellular)
   Genes: PH_RS01630 [PH0366]

11. cellobiose glucohydrolase, EC 3.2.1.21
   H2O + cellobiose <-> 2 beta-D-glucose  (intracellular)
   Genes: PH_RS01630 [PH0366]

12. 1,4-(1,3;1,4)-beta-D-Glucan 4-glucanohydrolase, EC 3.2.1.4, 3.2.1.91
   H2O + Cellulose <-> cellobiose + Cellulose  (intracellular)
   Genes: PH_RS05480 [PH1171] or PH_RS07210 [PH1527] or PH_RS08585 [PH1821]

Subsystem: Starch and sucrose metabolism